# Cardiolipin Biosynthesis CL(18:1(9Z)/20:5(5Z,8Z,11Z,14Z,17Z)/22:5(4Z,7Z,10Z,13Z,16Z)/16:0) (PW298934)

Organism: Mus musculus
Category: Metabolic
Propagated by homology from PW217563

## Summary
Cardiolipin (CL) is an important component of the inner mitochondrial membrane where it constitutes about 20% of the total lipid composition. It is essential for the optimal function of numerous enzymes that are involved in mitochondrial energy metabolism (Wikipedia). Cardiolipin biosynthesis occurs mainly in the mitochondria, but there also exists an alternative synthesis route for CDP-diacylglycerol that takes place in the endoplasmic reticulum. This second route may supplement this pathway. All membrane-localized enzymes are coloured dark green in the image. First, dihydroxyacetone phosphate (or glycerone phosphate) from glycolysis is used by the cytosolic enzyme glycerol-3-phosphate dehydrogenase [NAD(+)] to synthesize sn-glycerol 3-phosphate. Second, the mitochondrial outer membrane enzyme glycerol-3-phosphate acyltransferase esterifies an acyl-group to the sn-1 position of sn-glycerol 3-phosphate to form 1-acyl-sn-glycerol 3-phosphate (lysophosphatidic acid or LPA). Third, the enzyme 1-acyl-sn-glycerol-3-phosphate acyltransferase converts LPA into phosphatidic acid (PA or 1,2-diacyl-sn-glycerol 3-phosphate) by esterifying an acyl-group to the sn-2 position of the glycerol backbone. PA is then transferred to the inner mitochondrial membrane to continue cardiolipin synthesis. Fourth, magnesium-dependent phosphatidate cytidylyltransferase catalyzes the conversion of PA into CDP-diacylglycerol. Fifth, CDP-diacylglycerol--glycerol-3-phosphate 3-phosphatidyltransferase synthesizes phosphatidylglycerophosphate (PGP). Sixth, phosphatidylglycerophosphatase and protein-tyrosine phosphatase dephosphorylates PGP to form phosphatidylglycerol (PG). Last, cardiolipin synthase catalyzes the synthesis of cardiolipin by transferring a phosphatidyl group from a second CDP-diacylglycerol to PG. It requires a divalent metal cation cofactor.

## Proteins
Glycerol-3-phosphate dehydrogenase [NAD(+)], cytoplasmic (Gpd1, P13707); Glycerol-3-phosphate dehydrogenase [NAD(+)], cytoplasmic (Gpd1, Q5DTS5); 1-Acyl-sn-glycerol-3-phosphate acyltransferase epsilon (Agpat5, Q9D1E8); 1-acyl-sn-glycerol-3-phosphate acyltransferase epsilon (Agpat5, Q8CGN6); Phosphatidate cytidylyltransferase 2 (Cds2, Q99L43); Phosphatidate cytidylyltransferase 2 (Cds2, Q6NSU1); CDP-diacylglycerol--glycerol-3-phosphate 3-phosphatidyltransferase, mitochondrial (Pgs1, Q8BHF7); CDP-diacylglycerol--glycerol-3-phosphate 3-phosphatidyltransferase, mitochondrial (Pgs1, Q8R4R7); Phosphatidylglycerophosphatase and protein-tyrosine phosphatase 1 (Ptpmt1, Q66GT5); Phosphatidylglycerophosphatase and protein-tyrosine phosphatase 1 (Ptpmt1, Q9D622); Glycerol-3-phosphate acyltransferase; Cardiolipin synthase

## Genes in the diagram
Gpam, Crls1

## Metabolites
CDP-DG(18:1(9Z)/20:5(5Z,8Z,11Z,14Z,17Z)); CDP-DG(22:5(4Z,7Z,10Z,13Z,16Z)/16:0); Coenzyme A; Cytidine monophosphate; Cytidine triphosphate; Dihydroxyacetone phosphate; Eicosapentaenoyl-CoA; Glycerol 3-phosphate; Hydrogen Ion; LysoPA(18:1(9Z)/0:0); NAD; NADH; Oleoyl-CoA; PA(18:1(9Z)/20:5(5Z,8Z,11Z,14Z,17Z)); PG(16:0/16:0); PGP(18:1(9Z)/20:5(5Z,8Z,11Z,14Z,17Z)); Phosphate; Pyrophosphate; Water

## Reactions among these elements
1. Dihydroxyacetone phosphate + NADH => Glycerol 3-phosphate + NAD; enzyme: Glycerol-3-phosphate dehydrogenase [NAD(+)], cytoplasmic (Gpd1)
2. CDP-DG(18:1(9Z)/20:5(5Z,8Z,11Z,14Z,17Z)) + Glycerol 3-phosphate => PGP(18:1(9Z)/20:5(5Z,8Z,11Z,14Z,17Z)) + Cytidine monophosphate; enzyme: CDP-diacylglycerol--glycerol-3-phosphate 3-phosphatidyltransferase, mitochondrial
3. Oleoyl-CoA + Glycerol 3-phosphate => Coenzyme A + LysoPA(18:1(9Z)/0:0); enzyme: Glycerol-3-phosphate acyltransferase (Gpam), glycerol-3-phosphate acyltransferase
4. LysoPA(18:1(9Z)/0:0) + Eicosapentaenoyl-CoA => Coenzyme A + PA(18:1(9Z)/20:5(5Z,8Z,11Z,14Z,17Z)); enzyme: 1-Acyl-sn-glycerol-3-phosphate acyltransferase epsilon